Pantothenate and CoA biosynthesis in Acinetobacter baumannii
Subsystem of KBase model GCF_000746645.1, a genome-scale metabolic model of Acinetobacter baumannii. It holds 11 reactions and 7 genes.
The model file names no subsystems; reactions are grouped by the subsystem or pathway that their identifiers have in BiGG, VMH, KEGG or MetaCyc, so a group may be only a fragment of its pathway.

1. ATP:pantothenate 4'-phosphotransferase, EC 2.7.1.33
   ATP + PAN <-> ADP + H+ + 4-phosphopantothenate  (cytosol)
   Genes: IX87_RS17955

2. (R)-4'-Phosphopantothenate:L-cysteine ligase, EC 6.3.2.5
   CTP + L-Cysteine + 4-phosphopantothenate -> PPi + CMP + 2 H+ + (R)-4'-Phosphopantothenoyl-L-cysteine  (cytosol)
   Genes: IX87_RS11260

3. N-[(R)-4'-Phosphopantothenoyl]-L-cysteine carboxy-lyase, EC 4.1.1.36
   H+ + (R)-4'-Phosphopantothenoyl-L-cysteine -> CO2 + Phosphopantetheine  (cytosol)
   Genes: IX87_RS11260

4. ATP:pantetheine-4'-phosphate adenylyltransferase, EC 2.7.7.3
   ATP + Phosphopantetheine <-> PPi + Dephospho-CoA  (cytosol)
   Genes: IX87_RS01860

5. ATP:dephospho-CoA 3'-phosphotransferase, EC 2.7.1.24
   ATP + Dephospho-CoA -> ADP + CoA + H+  (cytosol)
   Genes: IX87_RS15870

6. (R)-4'-Phosphopantothenate:L-cysteine ligase, EC 6.3.2.5, 6.3.2.51
   ATP + L-Cysteine + 4-phosphopantothenate -> PPi + AMP + 2 H+ + (R)-4'-Phosphopantothenoyl-L-cysteine  (cytosol)
   Genes: IX87_RS11260

7. (R)-Pantoate:NADP+ 2-oxidoreductase, EC 1.1.1.169
   NADP + Pantoate <-> NADPH + H+ + 2-Dehydropantoate  (cytosol)
   Genes: IX87_RS16890

8. 5,10-Methylenetetrahydrofolate:3-methyl-2-oxobutanoate hydroxymethyltransferase, EC 2.1.2.11
   H2O + 3-Methyl-2-oxobutanoate + 5-10-Methylenetetrahydrofolate <-> Tetrahydrofolate + 2-Dehydropantoate  (cytosol)
   Genes: IX87_RS17090

9. 2,3-Dihydroxy-3-methylbutanoate:NADP+ oxidoreductase (isomerizing), EC 1.1.1.86
   NADPH + H+ + ALCTT <-> NADP + 2,3-Dihydroxy-isovalerate  (cytosol)
   Genes: IX87_RS16890

10. 2,3-Dihydroxy-3-methylbutanoate hydro-lyase, EC 4.2.1.9
   2,3-Dihydroxy-isovalerate -> H2O + 3-Methyl-2-oxobutanoate  (cytosol)
   Genes: IX87_RS14015

11. CoA:apo-[acyl-carrier-protein] pantetheinephosphotransferase, EC 2.7.8.-, 2.7.8.7
   CoA + apo-ACP -> Adenosine 3-5-bisphosphate + ACP  (cytosol)

Genes: IX87_RS11260, IX87_RS14015, IX87_RS15870, IX87_RS01860, IX87_RS17955, IX87_RS16890, IX87_RS17090